One subsystem of SRR22360839_bin.3 (ParkinsonLab/Chicken_microbiome), a genome-scale metabolic model of an organism or community that the file does not name: 33 reactions and 5 genes.

- H+ + NADH + But-2-enoyl-[acyl-carrier protein] => NAD + Butyryl-ACP in the cytosol. Butyryl-[acyl-carrier protein]:malonyl-CoA C-acyltransferase(decarboxylating, oxoacyl- and enoyl-reducing) (EC 1.3.1.9), encoded by k141_114782_1231_2172. KEGG R04429; MetaNetX MNXR108883.
- H+ + Butyryl-ACP + Malonyl-acyl-carrierprotein- => CO2 + ACP + 3-Oxohexanoyl-[acp] in the cytosol. butyryl-[acyl-carrier protein]:malonyl-[acyl-carrier-protein] C-acyltransferase (decarboxylating) (EC 2.3.1.179, 2.3.1.41), encoded by k141_114782_237_1208 or k141_35842_1946_978 or k141_52095_2_1033. KEGG R04952; MetaNetX MNXR109245.
- H+ + NADH + (2E)-Tetradecenoyl-[acp] => NAD + Myristoyl-ACP in the cytosol. Tetradecanoyl-[acyl-carrier protein]:malonyl-CoA C-acyltransferase(decarboxylating, oxoacyl- and enoyl-reducing) (EC 1.3.1.9), encoded by k141_114782_1231_2172. KEGG R04966; MetaNetX MNXR109255.
- H+ + Myristoyl-ACP + Malonyl-acyl-carrierprotein- => CO2 + ACP + 3-oxohexadecanoyl-acp in the cytosol. Tetradecanoyl-[acyl-carrier protein]:malonyl-[acyl-carrier-protein] C-acyltransferase (decarboxylating) (EC 2.3.1.179, 2.3.1.41), encoded by k141_114782_237_1208 or k141_35842_1946_978 or k141_52095_2_1033. KEGG R04968; MetaNetX MNXR109257.
- H+ + NADH + (2E)-Dodecenoyl-[acp] => NAD + Dodecanoyl-ACP in the cytosol. Dodecanoyl-[acyl-carrier protein]:malonyl-CoA C-acyltransferase(decarboxylating, oxoacyl- and enoyl-reducing) (EC 1.3.1.9), encoded by k141_114782_1231_2172. KEGG R04724; MetaNetX MNXR109080.
- H+ + Dodecanoyl-ACP + Malonyl-acyl-carrierprotein- => CO2 + ACP + 3-oxotetradecanoyl-acp in the cytosol. dodecanoyl-[acyl-carrier-protein]:malonyl-[acyl-carrier-protein] C-acyltransferase (decarboxylating) (EC 2.3.1.179, 2.3.1.41), encoded by k141_114782_237_1208 or k141_35842_1946_978 or k141_52095_2_1033. KEGG R04726; MetaNetX MNXR109082.
- H2O + Dodecanoyl-ACP => H+ + ACP + ddca in the cytosol. Dodecanoyl-[acyl-carrier-protein] hydrolase (EC 3.1.2.21), encoded by k141_46554_1973_180. KEGG R04014; MetaNetX MNXR108591.
- H+ + NADH + (2E)-Octenoyl-[acp] => NAD + Octanoyl-ACP in the cytosol. Octanoyl-[acyl-carrier protein]:malonyl-CoA C-acyltransferase(decarboxylating, oxoacyl- and enoyl-reducing) (EC 1.3.1.9), encoded by k141_114782_1231_2172. KEGG R04958; MetaNetX MNXR109249.
- H+ + Octanoyl-ACP + Malonyl-acyl-carrierprotein- => CO2 + 3-oxodecanoyl-acp + ACP in the cytosol. Octanoyl-[acyl-carrier protein]:malonyl-[acyl-carrier-protein] C-acyltransferase (decarboxylating) (EC 2.3.1.179, 2.3.1.41), encoded by k141_114782_237_1208 or k141_35842_1946_978 or k141_52095_2_1033. KEGG R04960; MetaNetX MNXR109251.
- H+ + NADH + (2E)-Hexenoyl-[acp] => NAD + Hexanoyl-ACP in the cytosol. Hexanoyl-[acyl-carrier protein]:malonyl-CoA C-acyltransferase(decarboxylating, oxoacyl- and enoyl-reducing) (EC 1.3.1.9), encoded by k141_114782_1231_2172. KEGG R04955; MetaNetX MNXR109246.
- H+ + Hexanoyl-ACP + Malonyl-acyl-carrierprotein- => CO2 + ACP + 3-oxooctanoyl-acp in the cytosol. hexanoyl-[acyl-carrier protein]:malonyl-[acyl-carrier-protein] C-acyltransferase (decarboxylating) (EC 2.3.1.179, 2.3.1.41), encoded by k141_114782_237_1208 or k141_35842_1946_978 or k141_52095_2_1033. KEGG R04957; MetaNetX MNXR109248.
- H+ + NADH + (2E)-Decenoyl-[acp] => NAD + Decanoyl-ACP in the cytosol. Decanoyl-[acyl-carrier protein]:malonyl-CoA C-acyltransferase(decarboxylating, oxoacyl- and enoyl-reducing) (EC 1.3.1.9), encoded by k141_114782_1231_2172. KEGG R04961; MetaNetX MNXR109252.
- H+ + Decanoyl-ACP + Malonyl-acyl-carrierprotein- => CO2 + ACP + 3-oxododecanoyl-acp in the cytosol. Decanoyl-[acyl-carrier protein]:malonyl-[acyl-carrier-protein] C-acyltransferase (decarboxylating) (EC 2.3.1.179, 2.3.1.41), encoded by k141_114782_237_1208 or k141_35842_1946_978 or k141_52095_2_1033. KEGG R04963; MetaNetX MNXR109254.
- H+ + NADH + (2E)-Hexadecenoyl-[acp] => NAD + hexadecanoyl-acp in the cytosol. Hexadecanoyl-[acyl-carrier protein]:malonyl-CoA C-acyltransferase(decarboxylating, oxoacyl- and enoyl-reducing) (EC 1.3.1.9), encoded by k141_114782_1231_2172. KEGG R04969; MetaNetX MNXR109258.
- H+ + NADH + trans-2,3-Dehydroacyl-[acyl-carrier protein] => NAD + Acyl-[acyl-carrier protein] in the cytosol. acyl-[acyl-carrier-protein]:NAD+ oxidoreductase (EC 1.3.1.9), encoded by k141_114782_1231_2172. KEGG R01403; MetaNetX MNXR106970.
- H+ + NADH + (2E)-Octadecenoyl-[acp] => NAD + Stearoyl-[acyl-carrier protein] in the cytosol. rxn07579 (EC 1.3.1.9), encoded by k141_114782_1231_2172. KEGG R07765; MetaNetX MNXR111353.
- H+ + Malonyl-acyl-carrierprotein- + cis-dec-3-enoyl-[acyl-carrier protein] => CO2 + ACP + 3-oxo-cis-dodec-5-enoyl-[acyl-carrier protein] in the cytosol. 3-oxoacyl-[acyl-carrier-protein] synthase (n-C12:1) (EC 2.3.1.179, 2.3.1.41), encoded by k141_35842_1946_978 or k141_52095_2_1033.
- H+ + NADH + trans-3-cis-5-dodecenoyl-[acyl-carrier protein] <=> NAD + cis-dodec-5-enoyl-[acyl-carrier protein] in the cytosol. enoyl-[acyl-carrier-protein] reductase (NADH) (n-C12:1) (EC 1.3.1.9), encoded by k141_114782_1231_2172.
- H+ + Malonyl-acyl-carrierprotein- + cis-dodec-5-enoyl-[acyl-carrier protein] => CO2 + ACP + 3-oxo-cis-myristol-7-eoyl-[acyl-carrier protein] in the cytosol. 3-oxoacyl-[acyl-carrier-protein] synthase (n-C14:1) (EC 2.3.1.179, 2.3.1.41), encoded by k141_35842_1946_978 or k141_52095_2_1033.
- H+ + NADH + trans-3-cis-7-myristoleoyl-[acyl-carrier protein] <=> NAD + Tetradecenoyl-ACP in the cytosol. enoyl-[acyl-carrier-protein] reductase (NADH) (n-C14:1) (EC 1.3.1.9), encoded by k141_114782_1231_2172.
- H+ + Malonyl-acyl-carrierprotein- + Tetradecenoyl-ACP => CO2 + ACP + 3-oxo-cis-palm-9-eoyl-[acyl-carrier protein] in the cytosol. 3-oxoacyl-[acyl-carrier-protein] synthase (n-C16:1) (EC 2.3.1.179, 2.3.1.41), encoded by k141_35842_1946_978 or k141_52095_2_1033.
- H+ + NADH + (2E)-Hexadecenoyl-[acp] => NAD + Palmitoyl-ACP in the cytosol. trans hexadecenoyl-[acp] reductase (EC 1.3.1.9), encoded by k141_114782_1231_2172.
- H+ + Malonyl-acyl-carrierprotein- + Palmitoyl-ACP => CO2 + ACP + 3-Oxooctadecanoyl-[acyl-carrier protein] in the cytosol. 3-oxoacyl-[acyl-carrier-protein] synthase (n-C18:0) (EC 2.3.1.179, 2.3.1.41), encoded by k141_35842_1946_978 or k141_52095_2_1033.
- H+ + NADH + trans-3-cis-9-palmitoleoyl-[acyl-carrier protein] <=> NAD + Hexadecenoyl-ACP in the cytosol. enoyl-[acyl-carrier-protein] reductase (NADH) (n-C16:1) (EC 1.3.1.9), encoded by k141_114782_1231_2172.
- H+ + Malonyl-acyl-carrierprotein- + Hexadecenoyl-ACP => CO2 + ACP + 3-oxo-cis-vacc-11-enoyl-[acyl-carrier protein] in the cytosol. 3-oxoacyl-[acyl-carrier-protein] synthase (n-C18:1) (EC 2.3.1.179, 2.3.1.41), encoded by k141_35842_1946_978 or k141_52095_2_1033.
- H+ + NADH + trans-3-cis-11-vacceoyl-[acyl-carrier protein] <=> NAD + Octadecenoyl-ACP in the cytosol. enoyl-[acyl-carrier-protein] reductase (NADH) (n-C18:1) (EC 1.3.1.9), encoded by k141_114782_1231_2172.
- 12 H+ + 8 NADPH + 4 Malonyl-acyl-carrierprotein- + Iso-C6:0 ACP => 4 H2O + 4 CO2 + 8 NADP + 4 ACP + Iso-C14:0 ACP in the cytosol. b-ketoacyl synthetase (Iso-C14:0) (EC 2.3.1.179, 2.3.1.41), encoded by k141_35842_1946_978 or k141_52095_2_1033.
- 12 H+ + 8 NADPH + 4 Malonyl-acyl-carrierprotein- + Iso-C7:0 ACP => 4 H2O + 4 CO2 + 8 NADP + 4 ACP + iso-C15:0 ACP in the cytosol. b-ketoacyl synthetase (Iso-C15:0) (EC 2.3.1.179, 2.3.1.41), encoded by k141_35842_1946_978 or k141_52095_2_1033.
- 15 H+ + 10 NADPH + 5 Malonyl-acyl-carrierprotein- + Fatty Acid (n-C5:0 ACP) => 5 H2O + 5 CO2 + 10 NADP + 5 ACP + pentadecanoyl-ACP (n-C15:0ACP) in the cytosol. b-ketoacyl synthetase (C15:0) (EC 2.3.1.179, 2.3.1.41), encoded by k141_35842_1946_978 or k141_52095_2_1033.
- 15 H+ + 10 NADPH + 5 Malonyl-acyl-carrierprotein- + Iso-C6:0 ACP => 5 H2O + 5 CO2 + 10 NADP + 5 ACP + Iso-C16:0 ACP in the cytosol. b-ketoacyl synthetase (Iso-C16:0) (EC 2.3.1.179, 2.3.1.41), encoded by k141_35842_1946_978 or k141_52095_2_1033.
- 18 H+ + 12 NADPH + 6 Malonyl-acyl-carrierprotein- + Fatty Acid (n-C5:0 ACP) => 6 H2O + 6 CO2 + 12 NADP + 6 ACP + heptadecanoyl-ACP (n-C17:0ACP) in the cytosol. b-ketoacyl synthetase (C17:0) (EC 2.3.1.179, 2.3.1.41), encoded by k141_35842_1946_978 or k141_52095_2_1033.
- H+ + Malonyl-acyl-carrierprotein- => CO2 + Acetyl-ACP in the cytosol. MALONYL-ACPDECARBOX-RXN (EC 2.3.1.179, 2.3.1.41), encoded by k141_35842_1946_978 or k141_52095_2_1033.
- H+ + Malonyl-acyl-carrierprotein- + Acetyl-ACP => CO2 + ACP + Acetoacetyl-ACP in the cytosol. Acyl-[acyl-carrier-protein]:malonyl-[acyl-carrier-protein] C-acyltransferase (decarboxylating) (EC 2.3.1.179, 2.3.1.41), encoded by k141_114782_237_1208 or k141_35842_1946_978 or k141_52095_2_1033. KEGG R04355; MetaNetX MNXR100912.

Genes: k141_114782_1231_2172, k141_114782_237_1208, k141_35842_1946_978, k141_52095_2_1033, k141_46554_1973_180

Subsystem: stearate biosynthesis II (bacteria and plants)